# Metabolic pathways - Escherichia coli APEC O1 (APEC) (part 9 of 10)
KEGG pathway ecv01100
Organism: Escherichia coli APEC O1 (APEC) (Prokaryotes > Bacteria > Enterobacteria > Escherichia)
Derived from the reference map by orthology, which does not show that the pathway is active here.

Further reactions:
- Maltose <=> D-Glucose. Maltose + H2O <=> 2 D-Glucose (R00028, EC 3.2.1.20). Catalysed by alpha-glucosidase: malZ.
- Maltose <=> D-Glucose. Amylose + n D-Glucose <=> n Maltose (R05196, EC 2.4.1.25). Catalysed by 4-alpha-glucanotransferase: malQ.
- Tetrahydrobiopterin <=> 7,8-Dihydrobiopterin. Tetrahydrobiopterin + NADP+ <=> 7,8-Dihydrobiopterin + NADPH + H+ (R11765, EC 1.5.1.3). Catalysed by dihydrofolate reductase: folA.
- O-Acetyl-L-serine <=> S-Sulfo-L-cysteine. O-Acetyl-L-serine + Thiosulfate <=> S-Sulfo-L-cysteine + Acetate (R03132, EC 2.5.1.144). Catalysed by S-sulfo-L-cysteine synthase (O-acetyl-L-serine-dependent): cysM (APECO1_4125).
- Naringenin <=> Naringenin 7-O-beta-D-glucoside. Naringenin 7-O-beta-D-glucoside + H2O <=> Naringenin + beta-D-Glucose (R13081, EC 3.2.1.21). Catalysed by beta-glucosidase: bglX.
- N-Acetylneuraminate <=> N-Acetyl-D-mannosamine. N-Acetylneuraminate <=> N-Acetyl-D-mannosamine + Pyruvate (R01811, EC 4.1.3.3). Catalysed by N-acetylneuraminate lyase: nanA (APECO1_3218).
- (S)-4-Hydroxymandelonitrile <=> Dhurrin. Dhurrin + H2O <=> (S)-4-Hydroxymandelonitrile + beta-D-Glucose (R10035, EC 3.2.1.21). Catalysed by beta-glucosidase: bglX.
- 3-Dehydrosphinganine <=> Oxidized ceramide. 3-Dehydrosphinganine + Acyl-CoA <=> Oxidized ceramide + CoA (R13552, EC 2.3.1.-). Catalysed by bacterial ceramide synthase: APECO1_3446.
- Galactosylceramide <=> Sulfatide. Sulfatide + H2O <=> Galactosylceramide + Sulfate (R04856, EC 3.1.6.1). Catalysed by arylsulfatase: aslA (APECO1_1962), aslA (APECO1_2677).
- Reduced FMN <=> FMN. Reduced FMN + NADP+ <=> FMN + NADPH + H+ (R05706, EC 1.5.1.38). Catalysed by FMN reductase: ssuE.
- Reduced FMN <=> Prenylated FMNH2. Dimethylallyl phosphate + Reduced FMN <=> Prenylated FMNH2 + Orthophosphate (R11225, EC 2.5.1.129). Catalysed by flavin prenyltransferase: ubiX.
- L-Ribulose 5-phosphate <=> L-Ribulose. ATP + L-Ribulose <=> ADP + L-Ribulose 5-phosphate (R02439, EC 2.7.1.16). Catalysed by L-ribulokinase: araB.
- S-(Hydroxymethyl)glutathione <=> S-Formylglutathione. S-(Hydroxymethyl)glutathione + NAD+ <=> S-Formylglutathione + NADH + H+ (R06983, EC 1.1.1.284). Catalysed by S-(hydroxymethyl)glutathione dehydrogenase / alcohol dehydrogenase: adhC.
- S-Formylglutathione <=> Formate. S-Formylglutathione + H2O <=> Formate + Glutathione (R00527, EC 3.1.2.12). Catalysed by S-formylglutathione hydrolase: yaiM (APECO1_1646), yeiG (APECO1_4397).
- Trimethylamine <=> Trimethylamine N-oxide. Trimethylamine + 2 Ferricytochrome c + H2O <=> Trimethylamine N-oxide + 2 Ferrocytochrome c + 2 H+ (R02560, EC 1.7.2.3). Catalysed by trimethylamine-N-oxide reductase (cytochrome c): torA (APECO1_90); trimethylamine-N-oxide reductase (cytochrome c): bisZ (APECO1_922).
- Molybdoenzyme molybdenum cofactor <=> Guanylyl molybdenum cofactor. Molybdoenzyme molybdenum cofactor + GTP <=> Guanylyl molybdenum cofactor + Diphosphate (R11581, EC 2.7.7.77). Catalysed by molybdenum cofactor guanylyltransferase: mobA (APECO1_2604).
- Molybdoenzyme molybdenum cofactor <=> Cytidylyl molybdenum cofactor. Molybdoenzyme molybdenum cofactor + CTP <=> Cytidylyl molybdenum cofactor + Diphosphate (R11582, EC 2.7.7.76). Catalysed by molybdenum cofactor cytidylyltransferase: ygfJ (APECO1_3649).
- Ureidoacrylate <=> Aminoacrylate. Ureidoacrylate + H2O <=> Aminoacrylate + Carbamate (R09980, EC 3.5.1.110). Catalysed by ureidoacrylate peracid hydrolase: APECO1_102.
- 5-Oxoproline <=> L-Glutamate. ATP + 5-Oxoproline + 2 H2O <=> ADP + Orthophosphate + L-Glutamate (R00251, EC 3.5.2.9). Catalysed by 5-oxoprolinase (ATP-hydrolysing) subunit A: ybgL (APECO1_1362); 5-oxoprolinase (ATP-hydrolysing) subunit B: ybgJ (APECO1_1364); 5-oxoprolinase (ATP-hydrolysing) subunit C: ybgK (APECO1_1363).
- Propanoate <=> Propanoyl-CoA. ATP + Propanoate + CoA <=> AMP + Diphosphate + Propanoyl-CoA (R00925, EC 6.2.1.1, 6.2.1.17). Catalysed by acetyl-CoA synthetase: acs; propionyl-CoA synthetase: prpE (APECO1_1654).
- Propanoate <=> Propanoyl-CoA. Acetyl-CoA + Propanoate <=> Acetate + Propanoyl-CoA (R00928, EC 2.8.3.1). Catalysed by propionate CoA-transferase: APECO1_2185, APECO1_2417.
- Propanoate <=> Propanoyl phosphate. ATP + Propanoate <=> ADP + Propanoyl phosphate (R01353, EC 2.7.2.1, 2.7.2.15). Catalysed by acetate kinase: ackA; propionate kinase: APECO1_2288, tdcD (APECO1_3309).
- D-Galactosamine 6-phosphate <=> D-Tagatose 6-phosphate. D-Galactosamine 6-phosphate + H2O <=> D-Tagatose 6-phosphate + Ammonia (R08365, EC 3.5.99.-). Catalysed by D-galactosamine 6-phosphate deaminase/isomerase: agaS (APECO1_3291).
- D-Tagatose 6-phosphate <=> D-Tagatose 1,6-bisphosphate. D-Tagatose 6-phosphate + ATP <=> D-Tagatose 1,6-bisphosphate + ADP (R03236, EC 2.7.1.11). Catalysed by 6-phosphofructokinase 1: pfkA; 6-phosphofructokinase 2: pfkB.
- D-Tagatose 1,6-bisphosphate <=> D-Glyceraldehyde 3-phosphate. D-Tagatose 1,6-bisphosphate <=> Glycerone phosphate + D-Glyceraldehyde 3-phosphate (R01069, EC 4.1.2.40). Catalysed by tagatose 1,6-diphosphate aldolase GatY/KbaY: APECO1_2966, APECO1_3184, kbaY (APECO1_3290), gatY (APECO1_4449); D-tagatose-1,6-bisphosphate aldolase subunit GatZ/KbaZ: agaZ (APECO1_3297), gatZ (APECO1_4450).
- D-Tagatose 6-phosphate <=> D-Tagatose 1,6-bisphosphate. CTP + D-Tagatose 6-phosphate <=> CDP + D-Tagatose 1,6-bisphosphate (R03237, EC 2.7.1.11). Catalysed by 6-phosphofructokinase 1: pfkA; 6-phosphofructokinase 2: pfkB.
- D-Tagatose 6-phosphate <=> D-Tagatose 1,6-bisphosphate. UTP + D-Tagatose 6-phosphate <=> UDP + D-Tagatose 1,6-bisphosphate (R03238, EC 2.7.1.11). Catalysed by 6-phosphofructokinase 1: pfkA; 6-phosphofructokinase 2: pfkB.
- D-Tagatose 6-phosphate <=> D-Tagatose 1,6-bisphosphate. ITP + D-Tagatose 6-phosphate <=> IDP + D-Tagatose 1,6-bisphosphate (R03239, EC 2.7.1.11). Catalysed by 6-phosphofructokinase 1: pfkA; 6-phosphofructokinase 2: pfkB.
- myo-Inositol 4-phosphate <=> myo-Inositol. myo-Inositol 4-phosphate + H2O <=> myo-Inositol + Orthophosphate (R01186, EC 3.1.3.25). Catalysed by myo-inositol-1(or 4)-monophosphatase: suhB.
- Glycerone <=> Glycerone phosphate. Phosphoenolpyruvate + Glycerone <=> Pyruvate + Glycerone phosphate (R01012, EC 2.7.1.121). Catalysed by phosphoenolpyruvate---glycerone phosphotransferase subunit DhaK: ptnC (APECO1_2103), dhaK (APECO1_317); phosphoenolpyruvate---glycerone phosphotransferase subunit DhaL: ptnK (APECO1_2104), dhaL (APECO1_316); phosphoenolpyruvate---glycerone phosphotransferase subunit DhaM: ycgC (APECO1_315).
- Glycerone <=> Glycerol. Glycerol + NAD+ <=> Glycerone + NADH + H+ (R01034, EC 1.1.1.6). Catalysed by glycerol dehydrogenase: cglD (APECO1_2102), gldA (APECO1_2521).
- 4-Aminobutyraldehyde <=> 4-Aminobutanoate. 4-Aminobutyraldehyde + NAD+ + H2O <=> 4-Aminobutanoate + NADH + H+ (R02549, EC 1.2.1.19). Catalysed by aminobutyraldehyde dehydrogenase: ydcW.
- Putrescine <=> N-Acetylputrescine. Acetyl-CoA + Putrescine <=> CoA + N-Acetylputrescine (R01154, EC 2.3.1.57). Catalysed by diamine N-acetyltransferase: APECO1_667.
- Putrescine <=> 4-Aminobutyraldehyde. Putrescine + 2-Oxoglutarate <=> 4-Aminobutyraldehyde + L-Glutamate (R01155, EC 2.6.1.82). Catalysed by putrescine aminotransferase: ygjG.
- 3,4-Dihydroxymandelaldehyde <=> 3,4-Dihydroxyphenylethyleneglycol. 3,4-Dihydroxyphenylethyleneglycol + NAD+ <=> 3,4-Dihydroxymandelaldehyde + NADH + H+ (R04880, EC 1.1.1.1). Catalysed by S-(hydroxymethyl)glutathione dehydrogenase / alcohol dehydrogenase: adhC; acetaldehyde dehydrogenase / alcohol dehydrogenase: adhE; alcohol dehydrogenase, propanol-preferring: adhP; alcohol dehydrogenase: yiaY (APECO1_2864).
- Creatinine <=> N-Methylhydantoin. Creatinine + H2O <=> N-Methylhydantoin + Ammonia (R02922, EC 3.5.4.21). Catalysed by cytosine/creatinine deaminase: codA.
- L-Glutamate 5-semialdehyde <=> L-Glutamate. L-Glutamate 5-semialdehyde + NAD+ + H2O <=> L-Glutamate + NADH + H+ (R00245, EC 1.2.1.88). Catalysed by RHH-type transcriptional regulator, proline utilization regulon repressor / proline dehydrogenase / delta 1-pyrroline-5-carboxylate dehydrogenase: putA.
- 3'-Phosphoadenylyl sulfate <=> Adenylyl sulfate. 3'-Phosphoadenylyl sulfate + H2O <=> Adenylyl sulfate + Orthophosphate (R00508, EC 3.1.3.7). Catalysed by 3'(2'), 5'-bisphosphate nucleotidase: cysQ (APECO1_2172).
- D-Tagatose <=> D-Tagatose 6-phosphate. ATP + D-Tagatose <=> ADP + D-Tagatose 6-phosphate (R02927, EC 2.7.1.101). Catalysed by tagatose kinase: APECO1_3188.
- Galactitol <=> Galactitol 1-phosphate. Galactitol + Protein N(pi)-phospho-L-histidine <=> Galactitol 1-phosphate + Protein histidine (R05570, EC 2.7.1.200). Catalysed by galactitol PTS system EIIA component: APECO1_2971, gatA (APECO1_4451); galactitol PTS system EIIB component: APECO1_2970, gatB (APECO1_4452); galactitol PTS system EIIC component: APECO1_2969, gatC (APECO1_4453).
- Galactitol 1-phosphate <=> D-Tagatose 6-phosphate. Galactitol 1-phosphate + NAD+ <=> D-Tagatose 6-phosphate + NADH + H+ (R05571, EC 1.1.1.251). Catalysed by galactitol-1-phosphate 5-dehydrogenase: gatD (APECO1_4454).
- D-Galactose <=> D-Tagatose (R13545, EC 5.3.1.4). Catalysed by L-arabinose isomerase: araA.
- Lactose <=> alpha-D-Glucose + D-Galactose. Lactose + H2O <=> alpha-D-Glucose + D-Galactose (R01678, EC 3.2.1.23). Catalysed by beta-galactosidase: lacZ (APECO1_1649); evolved beta-galactosidase subunit alpha: ebgA (APECO1_3340); evolved beta-galactosidase subunit beta: ebgC (APECO1_3339).
- Raffinose <=> Sucrose. Raffinose + H2O <=> D-Galactose + Sucrose (R01103, EC 3.2.1.22). Catalysed by alpha-galactosidase: melA (APECO1_2332).
- Melibiose <=> D-Glucose. Melibiose + H2O <=> D-Galactose + D-Glucose (R01101, EC 3.2.1.22). Catalysed by alpha-galactosidase: melA.
- D-Gal alpha 1->6D-Gal alpha 1->6D-Glucose <=> D-Galactose. D-Gal alpha 1->6D-Gal alpha 1->6D-Glucose + H2O <=> D-Galactose + Melibiose (R05549, EC 3.2.1.22). Catalysed by alpha-galactosidase: melA.
- Raffinose <=> Stachyose. Stachyose + H2O <=> Raffinose + D-Galactose (R03634, EC 3.2.1.22). Catalysed by alpha-galactosidase: melA.
- sn-Glycerol 3-phosphate <=> Glycerone phosphate. sn-Glycerol 3-phosphate + NAD+ <=> Glycerone phosphate + NADH + H+ (R00842, EC 1.1.1.94). Catalysed by glycerol-3-phosphate dehydrogenase (NAD(P)+): gpsA (APECO1_2847).
- sn-Glycerol 3-phosphate <=> Glycerone phosphate. sn-Glycerol 3-phosphate + NADP+ <=> Glycerone phosphate + NADPH + H+ (R00844, EC 1.1.1.94). Catalysed by glycerol-3-phosphate dehydrogenase (NAD(P)+): gpsA.
- sn-Glycerol 3-phosphate <=> Glycerol. ATP + Glycerol <=> ADP + sn-Glycerol 3-phosphate (R00847, EC 2.7.1.30). Catalysed by glycerol kinase: glpK (APECO1_2543).
- sn-Glycerol 3-phosphate <=> Glycerone phosphate. sn-Glycerol 3-phosphate + FAD <=> Glycerone phosphate + FADH2 (R00848, EC 1.1.5.3). Catalysed by glycerol-3-phosphate dehydrogenase: glpD (APECO1_3041), glpA (APECO1_4320); glycerol-3-phosphate dehydrogenase subunit B: glpB (APECO1_4319); glycerol-3-phosphate dehydrogenase subunit C: glpC (APECO1_4318).
- sn-Glycerol 3-phosphate <=> 1-Acyl-sn-glycerol 3-phosphate. Acyl phosphate + sn-Glycerol 3-phosphate <=> 1-Acyl-sn-glycerol 3-phosphate + Orthophosphate (R12241, EC 2.3.1.275). Catalysed by acyl phosphate:glycerol-3-phosphate acyltransferase: ygiH (APECO1_3355).
- 1-Organyl-2-lyso-sn-glycero-3-phosphocholine <=> 1-Radyl-2-acyl-sn-glycero-3-phosphocholine. 1-Radyl-2-acyl-sn-glycero-3-phosphocholine + H2O <=> 1-Organyl-2-lyso-sn-glycero-3-phosphocholine + Carboxylate (R07387, EC 3.1.1.4). Catalysed by phospholipase A1/A2: pldA.
- 1,2-Diacyl-sn-glycerol <=> Phosphatidate. ATP + 1,2-Diacyl-sn-glycerol <=> ADP + Phosphatidate (R02240, EC 2.7.1.107). Catalysed by diacylglycerol kinase (ATP): dgkA (APECO1_2427).
- N-Acetyl-D-glucosamine 6-phosphate <=> D-Glucosamine 6-phosphate. N-Acetyl-D-glucosamine 6-phosphate + H2O <=> D-Glucosamine 6-phosphate + Acetate (R02059, EC 3.5.1.25). Catalysed by N-acetylglucosamine-6-phosphate deacetylase: nagA (APECO1_1395).
- N-Acetyl-D-glucosamine 6-phosphate <=> N-Acetyl-D-mannosamine 6-phosphate (R02087, EC 5.1.3.9). Catalysed by N-acylglucosamine-6-phosphate 2-epimerase: nanE (APECO1_3220).
- N-Acetyl-D-glucosamine 6-phosphate <=> N-Acetylmuramic acid 6-phosphate. (R)-Lactate + N-Acetyl-D-glucosamine 6-phosphate <=> N-Acetylmuramic acid 6-phosphate + H2O (R08555, EC 4.2.1.126). Catalysed by N-acetylmuramic acid 6-phosphate etherase: yfeU (APECO1_4119).
- Ethylene glycol <=> Glycolaldehyde. Ethylene glycol + NAD+ <=> Glycolaldehyde + NADH + H+ (R01781, EC 1.1.1.77). Catalysed by lactaldehyde reductase: fucO (APECO1_3732).
- Phytic acid <=> Inositol 1,2,3,5,6-pentakisphosphate. Phytic acid + H2O <=> Inositol 1,2,3,5,6-pentakisphosphate + Orthophosphate (R03372, EC 3.1.3.26). Catalysed by 4-phytase / acid phosphatase: appA.
- Lactosylceramide <=> Globotriaosylceramide. H2O + Globotriaosylceramide <=> D-Galactose + Lactosylceramide (R05961, EC 3.2.1.22). Catalysed by alpha-galactosidase: melA.
- 5-Dehydro-4-deoxy-D-glucuronate <=> (4S)-4,6-Dihydroxy-2,5-dioxohexanoate (R04383, EC 5.3.1.17). Catalysed by 4-deoxy-L-threo-5-hexosulose-uronate ketol-isomerase: kduI (APECO1_3663).
- Ethanolamine <=> Acetaldehyde. Ethanolamine <=> Acetaldehyde + Ammonia (R00749, EC 4.3.1.7). Catalysed by ethanolamine ammonia-lyase large subunit: eutB (APECO1_4107); ethanolamine ammonia-lyase small subunit: eutC (APECO1_4108); ethanolamine utilization protein EutA: eutA (APECO1_4106).
- CDP-diacylglycerol <=> Phosphatidylglycerophosphate. CDP-diacylglycerol + sn-Glycerol 3-phosphate <=> CMP + Phosphatidylglycerophosphate (R01801, EC 2.7.8.5). Catalysed by CDP-diacylglycerol---glycerol-3-phosphate 3-phosphatidyltransferase: pgsA (APECO1_954).
- Phosphatidylglycerophosphate <=> Phosphatidylglycerol. Phosphatidylglycerophosphate + H2O <=> Phosphatidylglycerol + Orthophosphate (R02029, EC 3.1.3.27). Catalysed by phosphatidylglycerophosphatase A: pgpA (APECO1_1592); phosphatidylglycerophosphatase B: pgpB (APECO1_438).
- Cardiolipin <=> Phosphatidylglycerol. 2 Phosphatidylglycerol <=> Cardiolipin + Glycerol (R07390, EC 2.7.8.-). Catalysed by cardiolipin synthase A/B: ybhO (APECO1_1301), cls (APECO1_364).
- Cardiolipin <=> Phosphatidylglycerol. Phosphatidylglycerol + Phosphatidylethanolamine <=> Cardiolipin + Ethanolamine (R11062, EC 2.7.8.-). Catalysed by cardiolipin synthase C: ymdC (APECO1_131).
- D-Glucose 6-phosphate <=> D-Glucose. ATP + D-Glucose <=> ADP + D-Glucose 6-phosphate (R00299, EC 2.7.1.2). Catalysed by glucokinase: glk.
- D-Glucose 6-phosphate <=> D-Fructose 6-phosphate (R00771, EC 5.3.1.9). Catalysed by glucose-6-phosphate isomerase: pgi.
- Lactosylceramide <=> Glucosylceramide. Lactosylceramide + H2O <=> Glucosylceramide + D-Galactose (R03355, EC 3.2.1.23). Catalysed by beta-galactosidase: lacZ.
- Glutathione <=> Cys-Gly. Glutathione + H2O <=> Cys-Gly + L-Glutamate (R00494, EC 3.4.19.13). Catalysed by gamma-glutamyltranspeptidase / glutathione hydrolase: ggt (APECO1_3012).
- Cys-Gly <=> Glycine + L-Cysteine. Cys-Gly + H2O <=> L-Cysteine + Glycine (R00899, EC 3.4.11.1, 3.4.11.2, 3.4.11.23, 3.4.13.-). Catalysed by leucyl aminopeptidase: pepA (APECO1_2134); aminopeptidase N: pepN (APECO1_44); dipeptidase D: pepD (APECO1_1732); PepB aminopeptidase: pepB (APECO1_4001).
- Glutathione <=> (5-L-Glutamyl)-L-amino acid. Glutathione + L-Amino acid <=> Cys-Gly + (5-L-Glutamyl)-L-amino acid (R01262, EC 2.3.2.2). Catalysed by gamma-glutamyltranspeptidase / glutathione hydrolase: ggt.
- Glutathione <=> R-S-Glutathione. RX + Glutathione <=> Halide + R-S-Glutathione (R03522, EC 2.5.1.18). Catalysed by glutathione S-transferase: yliJ (APECO1_1255), yfcF (APECO1_4263), gst (APECO1_718).
- R-S-Glutathione <=> R-S-Cysteinylglycine. R-S-Glutathione + H2O <=> R-S-Cysteinylglycine + L-Glutamate (R03916, EC 2.3.2.2). Catalysed by gamma-glutamyltranspeptidase / glutathione hydrolase: ggt.
- R-S-Cysteinylglycine <=> S-Substituted L-cysteine. R-S-Cysteinylglycine + H2O <=> S-Substituted L-cysteine + Glycine (R04951, EC 3.4.11.1, 3.4.11.2, 3.4.11.23, 3.4.13.-). Catalysed by leucyl aminopeptidase: pepA; aminopeptidase N: pepN; dipeptidase D: pepD; PepB aminopeptidase: pepB.
- Glutathione disulfide <=> Glutathione. 2 Glutathione + NADP+ <=> Glutathione disulfide + NADPH + H+ (R00115, EC 1.8.1.7). Catalysed by glutathione reductase (NADPH): gor (APECO1_2953).
- Glutathione <=> 5-Oxoproline + Cys-Gly. Glutathione <=> Cys-Gly + 5-Oxoproline (R11861, EC 4.3.2.7). Catalysed by glutathione-specific gamma-glutamylcyclotransferase: chaC (APECO1_335).
- Glutathione disulfide <=> Glutathione. Hydrogen peroxide + 2 Glutathione <=> Glutathione disulfide + 2 H2O (R00274, EC 1.11.1.9). Catalysed by glutathione peroxidase: btuE (APECO1_785).
- L-Fucose <=> L-Fuculose (R03163, EC 5.3.1.25, 5.3.1.3). Catalysed by L-fucose/D-arabinose isomerase: fucI (APECO1_3729).
- L-Fuculose <=> L-Fuculose 1-phosphate. ATP + L-Fuculose <=> ADP + L-Fuculose 1-phosphate (R03241, EC 2.7.1.51). Catalysed by L-fuculokinase: fucK (APECO1_3728).
- L-Fuculose 1-phosphate <=> Glycerone phosphate. L-Fuculose 1-phosphate <=> Glycerone phosphate + (S)-Lactaldehyde (R02262, EC 4.1.2.17). Catalysed by L-fuculose-phosphate aldolase: fucA.
- Pyridoxal <=> Pyridoxal phosphate. Pyridoxal phosphate + H2O <=> Pyridoxal + Orthophosphate (R00173, EC 3.1.3.74). Catalysed by pyridoxal phosphatase: yghA (APECO1_1323); sugar-phosphatase / pyridoxal phosphatase: APECO1_2650.
- (R,R)-Tartaric acid <=> Oxaloacetate. (R,R)-Tartaric acid <=> Oxaloacetate + H2O (R00339, EC 4.2.1.32). Catalysed by L(+)-tartrate dehydratase alpha subunit: ttdA (APECO1_3353); L(+)-tartrate dehydratase beta subunit: ttdB (APECO1_3352).
- 4-Hydroxy-2-oxoglutarate <=> Glyoxylate. 4-Hydroxy-2-oxoglutarate <=> Pyruvate + Glyoxylate (R00470, EC 4.1.3.42). Catalysed by 2-dehydro-3-deoxyphosphogluconate aldolase / (4S)-4-hydroxy-2-oxoglutarate aldolase: eda.
- L-Asparagine <=> L-Aspartate. ATP + L-Aspartate + Ammonia <=> AMP + Diphosphate + L-Asparagine (R00483, EC 6.3.1.1). Catalysed by aspartate--ammonia ligase: asnA (APECO1_2719).
- L-Asparagine <=> L-Aspartate. L-Asparagine + H2O <=> L-Aspartate + Ammonia (R00485, EC 3.5.1.1). Catalysed by L-asparaginase: ansB (APECO1_3564), ansA (APECO1_836); L-asparaginase / beta-aspartyl-peptidase: iaaA (APECO1_1265).
- L-Asparagine <=> L-Aspartate. ATP + L-Aspartate + L-Glutamine + H2O <=> AMP + Diphosphate + L-Asparagine + L-Glutamate (R00578, EC 6.3.5.4). Catalysed by asparagine synthase (glutamine-hydrolysing): asnB (APECO1_1398).
- ITP <=> IDP. ITP + H2O <=> IDP + Orthophosphate (R00719, EC 3.6.1.73). Catalysed by inosine/xanthosine triphosphatase: yjjX (APECO1_1985).
- ITP <=> IMP. ITP + H2O <=> IMP + Diphosphate (R00720, EC 3.6.1.66). Catalysed by XTP/dITP diphosphohydrolase: yggV; nucleoside triphosphate diphosphatase: mazG.
- ITP <=> IDP. ATP + IDP <=> ADP + ITP (R00722, EC 2.7.4.6). Catalysed by nucleoside-diphosphate kinase: ndk.
- Ethanol <=> Acetaldehyde. Ethanol + NADP+ <=> Acetaldehyde + NADPH + H+ (R00746, EC 1.1.1.2). Catalysed by alcohol/geraniol dehydrogenase (NADP+): yjgB (APECO1_2125); alcohol dehydrogenase (NADP+): yahK (APECO1_1661).
- Ethanol <=> Acetaldehyde. Ethanol + NAD+ <=> Acetaldehyde + NADH + H+ (R00754, EC 1.1.1.1). Catalysed by S-(hydroxymethyl)glutathione dehydrogenase / alcohol dehydrogenase: adhC; alcohol dehydrogenase: eutG (APECO1_4104); acetaldehyde dehydrogenase / alcohol dehydrogenase: adhE; alcohol dehydrogenase, propanol-preferring: adhP; alcohol dehydrogenase: yiaY.
- D-Sorbitol <=> D-Fructose. D-Sorbitol + NAD+ <=> D-Fructose + NADH + H+ (R00875, EC 1.1.1.14). Catalysed by L-iditol 2-dehydrogenase: ydjJ.
- D-Ribose <=> D-Ribose 5-phosphate. ATP + D-Ribose <=> ADP + D-Ribose 5-phosphate (R01051, EC 2.7.1.15). Catalysed by ribokinase: rbsK (APECO1_2711).
- ADP-ribose <=> D-Ribose 5-phosphate. ADP-ribose + H2O <=> AMP + D-Ribose 5-phosphate (R01054, EC 3.6.1.13, 3.6.1.-). Catalysed by ADP-ribose diphosphatase: nudF (APECO1_3379); ADP compounds hydrolase: nudE (APECO1_3067).
- Butanal <=> Butanoyl-CoA. Butanal + CoA + NAD+ <=> Butanoyl-CoA + NADH + H+ (R01172, EC 1.2.1.10). Catalysed by acetaldehyde dehydrogenase / alcohol dehydrogenase: adhE.
- 2-Oxosuccinamate <=> Oxaloacetate. 2-Oxosuccinamate + H2O <=> Oxaloacetate + Ammonia (R00348, EC 3.5.1.3). Catalysed by omega-amidase: yafV.
- Phenyllactate <=> Phenylpyruvate. Phenyllactate + NAD+ <=> Phenylpyruvate + NADH + H+ (R01370, EC 1.1.1.237). Catalysed by hydroxycarboxylate dehydrogenase B: ybiC (APECO1_1289).
- Phenyllactate <=> Phenylpyruvate. Phenyllactate + NADP+ <=> Phenylpyruvate + NADPH + H+ (R01371, EC 1.1.1.237). Catalysed by hydroxycarboxylate dehydrogenase B: ybiC.
- Acyl-[acyl-carrier protein] <=> trans-2,3-Dehydroacyl-[acyl-carrier protein]. Acyl-[acyl-carrier protein] + NADP+ <=> trans-2,3-Dehydroacyl-[acyl-carrier protein] + NADPH + H+ (R01404, EC 1.3.1.10). Catalysed by enoyl-[acyl-carrier protein] reductase I: fabI.
- 5-Methylcytosine <=> Thymine. 5-Methylcytosine + H2O <=> Thymine + Ammonia (R01411, EC 3.5.4.1). Catalysed by cytosine/creatinine deaminase: codA.
- D-Xylose <=> D-Xylulose (R01432, EC 5.3.1.5). Catalysed by xylose isomerase: xylA.
- Cob(I)alamin <=> Cobamide coenzyme. ATP + Cob(I)alamin <=> Triphosphate + Cobamide coenzyme (R01492, EC 2.5.1.154, 2.5.1.17). Catalysed by ethanolamine utilization cobalamin adenosyltransferase: eutT (APECO1_4098); cob(I)alamin adenosyltransferase: btuR.
- Deoxycytidine <=> dCMP. dCMP + H2O <=> Deoxycytidine + Orthophosphate (R01664, EC 3.1.3.5, 3.1.3.89, 3.1.3.-). Catalysed by 5'-nucleotidase: nagD; 5'/3'-nucleotidase: surE; 5'-nucleotidase: yfdR; 5'-deoxynucleotidase: yfbR; pyrimidine 5'-nucleotidase: yjjG; 5'-nucleotidase / UDP-sugar diphosphatase: ushA.
- Butanoic acid <=> Butanoyl-CoA. Butanoyl-CoA + Acetate <=> Butanoic acid + Acetyl-CoA (R01179, EC 2.8.3.8). Catalysed by acetate CoA/acetoacetate CoA-transferase alpha subunit: atoD; acetate CoA/acetoacetate CoA-transferase beta subunit: atoA; acetate CoA-transferase: ydiF.
- Pyridoxal <=> Pyridoxine. Pyridoxine + NADP+ <=> Pyridoxal + NADPH + H+ (R01708, EC 1.1.1.65). Catalysed by pyridoxine 4-dehydrogenase: APECO1_558.
- Pyridoxal <=> Pyridoxamine. Pyridoxamine + H2O + Oxygen <=> Pyridoxal + Ammonia + Hydrogen peroxide (R01710, EC 1.4.3.5). Catalysed by pyridoxamine 5'-phosphate oxidase: pdxH.
- Pyridoxal <=> Pyridoxine. Pyridoxine + Oxygen <=> Pyridoxal + Hydrogen peroxide (R01711, EC 1.4.3.5). Catalysed by pyridoxamine 5'-phosphate oxidase: pdxH.
- (R)-S-Lactoylglutathione <=> (R)-Lactate. (R)-S-Lactoylglutathione + H2O <=> Glutathione + (R)-Lactate (R01736, EC 3.1.2.6). Catalysed by hydroxyacylglutathione hydrolase: gloB (APECO1_1778), ycbL (APECO1_39).
- 2-Keto-D-gluconic acid <=> D-Gluconic acid. D-Gluconic acid + NADP+ <=> 2-Keto-D-gluconic acid + NADPH + H+ (R01739, EC 1.1.1.215). Catalysed by glyoxylate/hydroxypyruvate/2-ketogluconate reductase: tkrA.
- O-Acetyl-L-homoserine <=> L-Homoserine. Acetyl-CoA + L-Homoserine <=> CoA + O-Acetyl-L-homoserine (R01776, EC 2.3.1.31). Catalysed by homoserine O-succinyltransferase/O-acetyltransferase: metA.
- Quinate <=> 3-Dehydroquinate. Quinate + NAD+ <=> 3-Dehydroquinate + NADH + H+ (R01872, EC 1.1.1.282). Catalysed by quinate/shikimate dehydrogenase: ydiB.
- Glutathionylspermidine <=> Spermidine + Glutathione. ATP + Glutathione + Spermidine <=> ADP + Orthophosphate + Glutathionylspermidine (R01917, EC 6.3.1.8). Catalysed by glutathionylspermidine amidase/synthetase: gsp (APECO1_3433).
- Glutathionylspermidine <=> Spermidine + Glutathione. Glutathionylspermidine + H2O <=> Glutathione + Spermidine (R01918, EC 3.5.1.78). Catalysed by glutathionylspermidine amidase/synthetase: gsp.
- O-Acetyl-L-homoserine <=> L-Homocysteine. O-Acetyl-L-homoserine + Thiosulfate + Thioredoxin + H+ <=> L-Homocysteine + Sulfite + Thioredoxin disulfide + Acetate (R02026). Catalysed by cystathionine gamma-synthase: metB.
- Mannitol <=> D-Mannitol 1-phosphate. D-Mannitol 1-phosphate + H2O <=> Mannitol + Orthophosphate (R02167, EC 3.1.3.22). Catalysed by mannitol-1-/sugar-/sorbitol-6-phosphatase: yfbT (APECO1_4271); mannitol-1-/sugar-/sorbitol-6-/2-deoxyglucose-6-phosphatase: yniC (APECO1_797).
- D-Mannitol 1-phosphate <=> D-Fructose 6-phosphate. D-Mannitol 1-phosphate + NAD+ <=> D-Fructose 6-phosphate + NADH + H+ (R00758, EC 1.1.1.17). Catalysed by mannitol-1-phosphate 5-dehydrogenase: mtlD (APECO1_2857).
- Propane-1,2-diol <=> (S)-Lactaldehyde. Propane-1,2-diol + NAD+ <=> (S)-Lactaldehyde + NADH + H+ (R02257, EC 1.1.1.77). Catalysed by lactaldehyde reductase: fucO.
- (S)-Lactaldehyde <=> (S)-Lactate. (S)-Lactaldehyde + NAD+ + H2O <=> (S)-Lactate + NADH + H+ (R01446, EC 1.2.1.22). Catalysed by lactaldehyde dehydrogenase / glycolaldehyde dehydrogenase: aldA.
- (S)-Lactaldehyde <=> Methylglyoxal. (S)-Lactaldehyde + NAD+ <=> Methylglyoxal + NADH + H+ (R10715, EC 1.1.1.6). Catalysed by glycerol dehydrogenase: cglD, gldA.
- Arachidonate <=> Phosphatidylcholine. Phosphatidylcholine + H2O <=> 1-Acyl-sn-glycero-3-phosphocholine + Arachidonate (R01317, EC 3.1.1.4). Catalysed by phospholipase A1/A2: pldA.
- Nicotinamide-beta-riboside <=> Nicotinamide. Nicotinamide-beta-riboside + Orthophosphate <=> Nicotinamide + alpha-D-Ribose 1-phosphate (R02294, EC 2.4.2.1). Catalysed by purine-nucleoside phosphorylase: xapA; purine-nucleoside phosphorylase: deoD.
- Nicotinamide-beta-riboside <=> Nicotinamide D-ribonucleotide. Nicotinamide D-ribonucleotide + H2O <=> Nicotinamide-beta-riboside + Orthophosphate (R02323, EC 3.1.3.5). Catalysed by 5'-nucleotidase: nagD; 5'/3'-nucleotidase: surE; 5'-nucleotidase / UDP-sugar diphosphatase: ushA.
- Nicotinamide D-ribonucleotide <=> NAD+. NAD+ + H2O <=> AMP + Nicotinamide D-ribonucleotide (R00103, EC 3.6.1.22, 3.6.1.9). Catalysed by NAD+ diphosphatase: nudC; nucleoside triphosphate diphosphatase: mazG.
- Nicotinamide D-ribonucleotide <=> NAD+. ATP + Nicotinamide D-ribonucleotide <=> Diphosphate + NAD+ (R00137, EC 2.7.7.1, 2.7.7.18). Catalysed by nicotinate-nucleotide adenylyltransferase: nadD; HTH-type transcriptional regulator, transcriptional repressor of NAD biosynthesis genes: nadR, APECO1_2412.
- Nicotinamide D-ribonucleotide <=> Nicotinate D-ribonucleotide. Nicotinamide D-ribonucleotide + H2O <=> Nicotinate D-ribonucleotide + Ammonia (R02322, EC 3.5.1.42). Catalysed by nicotinamide-nucleotide amidase: ygaD (APECO1_3826).
- Nicotinamide-beta-riboside <=> Nicotinamide D-ribonucleotide. ATP + Nicotinamide-beta-riboside <=> ADP + Nicotinamide D-ribonucleotide (R02324, EC 2.7.1.22). Catalysed by HTH-type transcriptional regulator, transcriptional repressor of NAD biosynthesis genes: nadR, APECO1_2412.
- Propane-1-ol <=> Propanal. Propane-1-ol + NAD+ <=> Propanal + NADH + H+ (R02377, EC 1.1.1.202). Catalysed by 1-propanol dehydrogenase: APECO1_2282.
- L-Rhamnose <=> L-Rhamnulose (R02437, EC 5.3.1.14). Catalysed by L-rhamnose isomerase: rhaA (APECO1_2565).
- L-Rhamnulose <=> L-Rhamnulose 1-phosphate. ATP + L-Rhamnulose <=> ADP + L-Rhamnulose 1-phosphate (R03014, EC 2.7.1.5). Catalysed by rhamnulokinase: rhaB.
- L-Rhamnulose 1-phosphate <=> Glycerone phosphate. L-Rhamnulose 1-phosphate <=> Glycerone phosphate + (S)-Lactaldehyde (R02263, EC 4.1.2.19). Catalysed by rhamnulose-1-phosphate aldolase: rhaD.
